One subsystem of Path2Models BMID000000140586, a genome-scale metabolic model of Haemophilus ducreyi (strain 35000HP / ATCC 700724): 1 reaction and 1 gene.
The model assigns no subsystems; reactions are grouped by the KEGG pathway of their KEGG reaction, so a group may be only a fragment of its pathway. Arrows are two-way because the pipeline did not curate directions.

- NH4(+) + 2-oxobutanoate ⇌ L-threonine zwitterion in the intracellular. L-threonine ammonia-lyase (2-oxobutanoate-forming) (EC 4.3.1.19), encoded by MetaCyc_GH5F_1046_MONOMER.

Subsystem: Valine, leucine and isoleucine biosynthesis